One subsystem of Path2Models BMID000000140312, a genome-scale metabolic model of Brachyspira hyodysenteriae (strain ATCC 49526 / WA1): 5 reactions and 8 genes.
The model assigns no subsystems; reactions are grouped by the KEGG pathway of their KEGG reaction, so a group may be only a fragment of its pathway. Arrows are two-way because the pipeline did not curate directions.

- H2O + citraconate(2-) <=> D-erythro-3-methylmalate(2-) in the intracellular. R03898 (EC 4.2.1.35), encoded by BHWA1_01042 or BHWA1_01043.
- NADH(2-) + CO(2) + 2-oxobutanoate <=> D-erythro-3-methylmalate(2-) + NAD(+) in the intracellular. (2R,3S)-3-methylmalate:NAD+ oxidoreductase (EC 1.1.1.85, 1.1.1.n5), encoded by BHWA1_01041.
- H2O + citraconate(2-) <=> D-citramalate(2-) in the intracellular. (R)-2-Methylmalate hydro-lyase (EC 4.2.1.35), encoded by BHWA1_01042 or BHWA1_01043 or MetaCyc_GJI7_1038_MONOMER.
- H(+) + 2 pyruvate <=> CO(2) + 2-acetyllactate in the intracellular. pyruvate:pyruvate acetaldehydetransferase (decarboxylating) (EC 2.2.1.6, 4.1.3.18), encoded by BHWA1_01046 or BHWA1_01047 or MetaCyc_GJI7_1041_MONOMER or MetaCyc_GJI7_1042_MONOMER.
- H2O + citraconate(2-) <=> β-methyl-D-malate in the intracellular. R03897, encoded by MetaCyc_GJI7_1038_MONOMER.

Subsystem: C5-Branched dibasic acid metabolism